Xylene degradation in Mycobacterium intracellulare (strain ATCC 13950 / DSM 43223 / JCM 6384 / NCTC 13025 / 3600)
Subsystem of Path2Models BMID000000142432, a genome-scale metabolic model of Mycobacterium intracellulare (strain ATCC 13950 / DSM 43223 / JCM 6384 / NCTC 13025 / 3600). It holds 8 reactions and 8 genes.
The model assigns no subsystems; reactions are grouped by the KEGG pathway of their KEGG reaction, so a group may be only a fragment of its pathway. Arrows are two-way because the pipeline did not curate directions.

reaction | equation | compartment | EC | gene rule | PMID
MNXR3976_i: R02601 | H2O + 2-Hydroxy-2,4-pentadienoate <-> 4-hydroxy-2-oxopentanoate | intracellular | 4.2.1.-, 4.2.1.80 | OCU_RS27645 [OCU_05390] or OCU_RS32420 [OCU_15220] | -
MNXR2997_i: 4-hydroxy-2-oxopentanoate pyruvate-lyase (acetaldehyde-forming) | pyruvate + acetaldehyde <-> 4-hydroxy-2-oxopentanoate | intracellular | 4.1.3.39 | dmpG [OCU_05410] or dmpG [OCU_15050] | -
MNXR59813_i: R05248 | H(+) + 2-Hydroxy-3-carboxy-6-oxo-7-methylocta-2,4-dienoate <-> 2,3-dihydroxy-p-cumate + dioxygen | intracellular | 1.13.11.- | OCU_RS32415 [OCU_15210] | -
MNXR55808_i: R05297 | 2-Hydroxy-cis-hex-2,4-dienoate + H2O <-> 4-hydroxy-2-oxohexanoate | intracellular | 4.2.1.132, 4.2.1.80 | OCU_RS27645 [OCU_05390] or OCU_RS32420 [OCU_15220] | -
MNXR2998_i: R05298 | pyruvate + propanal <-> 4-hydroxy-2-oxohexanoate | intracellular | 4.1.3.-, 4.1.3.39 | dmpG [OCU_05410] or dmpG [OCU_15050] | -
MNXR353_i: acetaldehyde:NAD+ oxidoreductase (CoA-acetylating) | H(+) + NADH(2-) + acetyl-CoA(4-) <-> CoA + acetaldehyde + NAD(+) | intracellular | 1.2.1.10 | OCU_RS27650 [OCU_05400] or OCU_RS32345 [OCU_15060] | -
MNXR55633_i: 2-hydroxy-5-methyl-cis,cis-muconic semialdehyde:NAD+ 6-oxidoreductase | H2O + 2-Hydroxy-5-methyl-cis,cis-muconic semialdehyde + NAD(+) <-> H(+) + H(+) + NADH(2-) + 2-Hydroxy-5-methyl-cis,cis-muconate | intracellular | 1.2.1.32 | OCU_RS32435 [OCU_15250] | -
MNXR30526_i: 2-Hydroxy-5-methyl-cis,cis-muconate 2-Oxo-5-methyl-cis-muconate isomerase | 2-Hydroxy-5-methyl-cis,cis-muconate <-> 5-methyl-2-oxo-3-hexene-1,6-dioate | intracellular | 5.3.2.- | OCU_RS32430 [OCU_15240] | -

Genes: dmpG, OCU_RS27645, OCU_RS32420, OCU_RS27650, OCU_RS32345, OCU_RS32415, OCU_RS32435, OCU_RS32430